Cardiolipin Biosynthesis CL(13:0/a-21:0/24:0/24:0) (SMP0271338)

Organism: Mus musculus
Category: Metabolite Pathway / Metabolic

Description:
Cardiolipin (CL) is an important component of the inner mitochondrial membrane where it constitutes about 20% of the total lipid composition. It is essential for the optimal function of numerous enzymes that are involved in mitochondrial energy metabolism (Wikipedia). Cardiolipin biosynthesis occurs mainly in the mitochondria, but there also exists an alternative synthesis route for CDP-diacylglycerol that takes place in the endoplasmic reticulum. This second route may supplement this pathway. All membrane-localized enzymes are coloured dark green in the image. First, dihydroxyacetone phosphate (or glycerone phosphate) from glycolysis is used by the cytosolic enzyme glycerol-3-phosphate dehydrogenase [NAD(+)] to synthesize sn-glycerol 3-phosphate. Second, the mitochondrial outer membrane enzyme glycerol-3-phosphate acyltransferase esterifies an acyl-group to the sn-1 position of sn-glycerol 3-phosphate to form 1-acyl-sn-glycerol 3-phosphate (lysophosphatidic acid or LPA). Third, the enzyme 1-acyl-sn-glycerol-3-phosphate acyltransferase converts LPA into phosphatidic acid (PA or 1,2-diacyl-sn-glycerol 3-phosphate) by esterifying an acyl-group to the sn-2 position of the glycerol backbone. PA is then transferred to the inner mitochondrial membrane to continue cardiolipin synthesis. Fourth, magnesium-dependent phosphatidate cytidylyltransferase catalyzes the conversion of PA into CDP-diacylglycerol. Fifth, CDP-diacylglycerol--glycerol-3-phosphate 3-phosphatidyltransferase synthesizes phosphatidylglycerophosphate (PGP). Sixth, phosphatidylglycerophosphatase and protein-tyrosine phosphatase dephosphorylates PGP to form phosphatidylglycerol (PG). Last, cardiolipin synthase catalyzes the synthesis of cardiolipin by transferring a phosphatidyl group from a second CDP-diacylglycerol to PG. It requires a divalent metal cation cofactor.

Reactions among these elements:
1. Dihydroxyacetone phosphate + NADH => Glycerol 3-phosphate + NAD; catalyst: Glycerol-3-phosphate dehydrogenase [NAD(+)], cytoplasmic (Gpd1)

Proteins:
Glycerol-3-phosphate dehydrogenase [NAD(+)], cytoplasmic (Gpd1, P13707); Glycerol-3-phosphate dehydrogenase [NAD(+)], cytoplasmic (Gpd1, Q5DTS5); 1-Acyl-sn-glycerol-3-phosphate acyltransferase epsilon (Agpat5, Q9D1E8); 1-acyl-sn-glycerol-3-phosphate acyltransferase epsilon (Agpat5, Q8CGN6); Phosphatidate cytidylyltransferase 2 (Cds2, Q99L43); Phosphatidate cytidylyltransferase 2 (Cds2, Q6NSU1); CDP-diacylglycerol--glycerol-3-phosphate 3-phosphatidyltransferase, mitochondrial (Pgs1, Q8BHF7); CDP-diacylglycerol--glycerol-3-phosphate 3-phosphatidyltransferase, mitochondrial (Pgs1, Q8R4R7); Phosphatidylglycerophosphatase and protein-tyrosine phosphatase 1 (Ptpmt1, Q66GT5); Phosphatidylglycerophosphatase and protein-tyrosine phosphatase 1 (Ptpmt1, Q9D622); Glycerol-3-phosphate acyltransferase; Cardiolipin synthase

Genes in the diagram:
Gpam, Crls1

Metabolites:
Anteisoheneicosanoyl-CoA; CDP-DG(24:0/24:0); Coenzyme A; Cytidine monophosphate; Cytidine triphosphate; Dihydroxyacetone phosphate; Glycerol 3-phosphate; Hydrogen Ion; NAD; NADH; PG(16:0/16:0); Phosphate; Pyrophosphate; Tridecanoyl-CoA; Water

References:
PMID 3027100, PMID 3755721, PMID 3015943, PMID 1721057, PMID 16682971, PMID 16141072